One subsystem of AGORA2 Streptococcus pneumoniae GA56113, a genome-scale metabolic model of Streptococcus pneumoniae GA56113, version 2.01: 19 reactions and 7 genes.

reaction | equation | compartment | EC | gene rule | PMID
Amylomaltase (maltotriose) | Maltose + maltotriose → D-glucose + Maltotetraose | cytosol | 2.4.1.25 | CN22_RS13600 | -
beta-glucosidase (methyl-alpha-D-glucoside) | Water + alpha-Methyl-D-glucoside ⇌ D-glucose + methanol | cytosol | 3.2.1.21 | CN22_RS04870 or CN22_RS13100 | -
beta-glucosidase | Water + beta-Methylglucoside ⇌ D-glucose + methanol | cytosol | 3.2.1.21 | CN22_RS04870 or CN22_RS13100 | -
Amylomaltase (maltotetraose) | Maltose + Maltotetraose → D-glucose + maltopentaose | cytosol | 2.4.1.25 | CN22_RS13600 | -
Amylomaltase (maltopentaose) | Maltose + maltopentaose → D-glucose + Maltohexaose | cytosol | 2.4.1.25 | CN22_RS13600 | -
Amylomaltase (maltohexaose) | Maltose + Maltohexaose → D-glucose + maltoheptaose | cytosol | 2.4.1.25 | CN22_RS13600 | -
Maltodextrin phosphorylase (maltoheptaose) | maltoheptaose + hydrogenphosphate ⇌ D-Glucose 1-phosphate + Maltohexaose | cytosol | 2.4.1.1 | CN22_RS13595 | -
Maltodextrin phosphorylase (maltopentaose) | maltopentaose + hydrogenphosphate ⇌ D-Glucose 1-phosphate + Maltotetraose | cytosol | 2.4.1.1 | CN22_RS13595 | -
Maltodextrin phosphorylase (maltohexaose) | Maltohexaose + hydrogenphosphate ⇌ D-Glucose 1-phosphate + maltopentaose | cytosol | 2.4.1.1 | CN22_RS13595 | -
Alpha-Amylase, Extracellular (Glygn2 -> Glygn4) | glycogen, structure 2 (glycogenin-1,6-{7[1,4-Glc], 4[1,4-Glc]}) + 8 Water → 8 D-glucose + glycogen, structure 4 (glycogenin-1,6-{2[1,4-Glc], [1,4-Glc]}) | extracellular space | - | - | -
Oligo-1, 6-Glucosidase (Glygn4 -> Glygn5), Extracellular | glycogen, structure 4 (glycogenin-1,6-{2[1,4-Glc], [1,4-Glc]}) + Water → D-glucose + glycogen, structure 5 (glycogenin-2[1,4-Glc]) | extracellular space | - | - | -
Glucoamylase, Extracellular (Glygn5 -> Malt) | glycogen, structure 5 (glycogenin-2[1,4-Glc]) + Water → Tyr-194 of apo-glycogenin protein (primer for glycogen synthesis) + Maltose | extracellular space | - | - | -
1,4-beta-D-Glucan glucohydrolase | cellobiose + Water → 2 D-glucose | cytosol | 3.2.1.21 | CN22_RS13100 or CN22_RS04870 | -
beta-fructofuranosidase | Water + Sucrose 6-phosphate → D-Fructose + D-Glucose 6-phosphate | cytosol | 3.2.1.26 | - | -
glycogen synthase (ADPGlc) | ADP alpha-D-glucoside(2-) → ADP + Glycogen + proton | cytosol | 2.4.1.21 | CN22_RS08910 | -
glycogen phosphorylase | Glycogen + hydrogenphosphate → D-Glucose 1-phosphate | cytosol | - | CN22_RS13595 | -
Alpha-Glucosidase | Water + Maltose → 2 D-glucose | cytosol | 3.2.1.20 | CN22_RS05055 | -
maltose-6-phosphate hydrolase | Water + Maltose 6-phosphate → D-Glucose 6-phosphate + D-glucose | cytosol | 3.2.1.122 | - | -
trehalose-6-phosphate hydrolase | Water + alpha,alpha-Trehalose 6-phosphate → D-Glucose 6-phosphate + D-glucose | cytosol | 3.2.1.93 | CN22_RS12320 | -

Subsystem: Starch and sucrose metabolism